Path2Models BMID000000142019: Folate biosynthesis
Organism: Deferribacter desulfuricans (strain DSM 14783 / JCM 11476 / NBRC 101012 / SSM1)
15 reactions and 17 genes.
The model assigns no subsystems; reactions are grouped by the KEGG pathway of their KEGG reaction, so a group may be only a fragment of its pathway. Arrows are two-way because the pipeline did not curate directions.

1. chorismate:L-glutamine aminotransferase, EC 2.6.1.85
   chorismate(2-) + L-glutamine zwitterion <=> 4-amino-4-deoxychorismate(1-) + L-glutamate  (intracellular)
   Genes: DEFDS_1304 or MetaCyc_GJ90_1296_MONOMER

2. 4-amino-4-deoxychorismate pyruvate-lyase, EC 4.1.3.38
   H(+) + pyruvate + 4-aminobenzoate <=> 4-amino-4-deoxychorismate(1-)  (intracellular)
   Genes: DEFDS_1305 or MetaCyc_GJ90_1010_MONOMER or MetaCyc_GJ90_1297_MONOMER

3. Tetrahydrofolyl-[Glu](n):L-glutamate gamma-ligase (ADP-forming), EC 6.3.2.17
   Tetrahydrofolyl-[Glu](n) + ATP + L-glutamate <=> Tetrahydrofolyl-[Glu](n) + ADP + phosphate  (intracellular)
   Genes: DEFDS_0578

4. Tetrahydrofolate:L-glutamate gamma-ligase (ADP-forming), EC 6.3.2.17
   ATP + (6S)-5,6,7,8-tetrahydrofolate + L-glutamate <=> a tetrahydrofolate-glutamate + ADP + phosphate  (intracellular)
   Genes: DEFDS_0578

5. 7,8-dihydropteroate:L-glutamate ligase (ADP-forming), EC 6.3.2.12, 6.3.2.17
   H(+) + dihydrofolate(2-) + ADP + phosphate <=> ATP + L-glutamate + 7,8-dihydropteroate  (intracellular)
   Genes: DEFDS_0578 or MetaCyc_GJ90_564_MONOMER

6. 2-amino-4-hydroxy-6-hydroxymethyl-7,8-dihydropteridine-diphosphate:4-aminobenzoate 2-amino-4-hydroxydihydropteridine-6-methenyltransferase, EC 2.5.1.15
   2-Amino-4-hydroxy-6-hydroxymethyl-7,8-dihydropteridine diphosphate + 4-aminobenzoate <=> diphosphate(3-) + 7,8-dihydropteroate  (intracellular)
   Genes: DEFDS_1030 or MetaCyc_GJ90_1020_MONOMER

7. 2-amino-4-hydroxy-6-hydroxymethyl-7,8-dihydropteridine:4-aminobenzoate 2-amino-4-hydroxydihydropteridine-6-methenyltransferase, EC 2.5.1.15
   H2O + 7,8-dihydropteroate <=> 4-aminobenzoate + 2-amino-6-(hydroxymethyl)-7,8-dihydropteridin-4-ol  (intracellular)
   Genes: DEFDS_1030

8. ATP:2-amino-4-hydroxy-6-hydroxymethyl-7,8-dihydropteridine 6'-pyrophosphotransferase, EC 2.7.6.3
   H(+) + 2-Amino-4-hydroxy-6-hydroxymethyl-7,8-dihydropteridine diphosphate + AMP <=> ATP + 2-amino-6-(hydroxymethyl)-7,8-dihydropteridin-4-ol  (intracellular)
   Genes: DEFDS_1511 or MetaCyc_GJ90_1501_MONOMER

9. GTP 8,9-lyase (cyclic pyranopterin monophosphate-forming), EC 4.1.99.18
   H2O + GTP <=> diphosphate(3-) + cyclic pyranopterin monophosphate hydrate  (intracellular)
   Genes: DEFDS_0466 or DEFDS_2141

10. R09395
   cyclic pyranopterin monophosphate hydrate + 2 a sulfur acceptor <=> Molybdopterin  (intracellular)
   Genes: DEFDS_1135

11. 7-carboxy-7-carbaguanine:ammonia ligase (ADP-forming), EC 6.3.4.20
   H(+) + H2O + 7-cyano-7-deazaguanine + ADP + phosphate <=> NH4(+) + ATP + 7-carboxy-7-deazaguanine  (intracellular)
   Genes: DEFDS_0939

12. 7-aminomethyl-7-carbaguanine:NADP+ oxidoreductase, EC 1.7.1.13
   3 H(+) + 7-cyano-7-deazaguanine + 2 NADPH <=> 7-ammoniomethyl-7-deazaguanine + 2 NADP(+)  (intracellular)

13. 5,6,7,8-tetrahydrofolate:NADP+ oxidoreductase, EC 1.5.1.3
   H(+) + dihydrofolate(2-) + NADPH <=> NADP(+) + (6S)-5,6,7,8-tetrahydrofolate  (intracellular)

14. 2-amino-4-hydroxy-6-(erythro-1,2,3-trihydroxypropyl) dihydropteridine triphosphate lyase, EC 4.2.3.12
   H(+) + triphosphate(4-) + 6-pyruvoyl-5,6,7,8-tetrahydropterin <=> H(+) + 7,8-dihydroneopterin 3'-triphosphate(4-)  (intracellular)
   Genes: DEFDS_1007 or MetaCyc_GJ90_997_MONOMER

15. 7,8-dihydroneopterin 3'-triphosphate acetaldehyde-lyase (6-carboxy-5,6,7,8-tetrahydropterin and triphosphate-forming), EC 4.1.2.50
   H(+) + H2O + 7,8-dihydroneopterin 3'-triphosphate(4-) <=> 2 H(+) + 6-carboxy-5,6,7,8-tetrahydropterin + triphosphate(4-) + acetaldehyde  (intracellular)
   Genes: DEFDS_1007

Genes: DEFDS_1304, MetaCyc_GJ90_1296_MONOMER, DEFDS_1305, MetaCyc_GJ90_1010_MONOMER, MetaCyc_GJ90_1297_MONOMER, DEFDS_0578, MetaCyc_GJ90_564_MONOMER, DEFDS_1030, MetaCyc_GJ90_1020_MONOMER, DEFDS_1511, MetaCyc_GJ90_1501_MONOMER, DEFDS_1007, MetaCyc_GJ90_997_MONOMER, DEFDS_0466, DEFDS_2141, DEFDS_1135, DEFDS_0939